AGORA2 Enterococcus durans ATCC 6056: Vitamin B12 metabolism
Organism: Enterococcus durans ATCC 6056
7 reactions and 3 genes.

- ATP + Cobinamide + H+ ⇌ Adenosyl cobinamide + triphosphate(5-) in the cytosol. Cobinamide adenyltransferase (EC 2.5.1.17), encoded by g.29871.CDS.2919.
- Adenosyl cobinamide + ATP → Adenosyl cobinamide phosphate + ADP + H+ in the cytosol. Adenosyl cobinamide kinase (EC 2.7.1.156), no gene assigned.
- Adenosyl cobinamide phosphate + GTP + H+ → Adenosine-GDP-cobinamide + Diphosphate in the cytosol. Adenosyl cobinamide phosphate guanyltransferase (EC 2.7.1.156), no gene assigned.
- Adenosine-GDP-cobinamide + N1-(alpha-D-ribosyl)-5,6-dimethylbenzimidazole → Adenosylcobalamin + GMP + H+ in the cytosol. Adenosylcobalamin 5-phosphate synthase (EC 3.1.3.73), no gene assigned.
- 2 Cob(II)yrinate a,c diamide + NADH → 2 Cob(I)yrinate a,c diamide + H+ + NAD+ in the cytosol. cob(II)yrinic acid a,c-diamide reductase (EC 1.16.8.1), encoded by 1140001.3.peg.2395.
- ATP + Cob(I)yrinate a,c diamide + H+ → Adenosyl cobyrinate diamide + triphosphate(5-) in the cytosol. cob(I)yrinic acid a,c-diamide adenosyltransferase (EC 2.5.1.17), encoded by 1140001.4.2939_31.peg.
- N1-(5-Phospho-alpha-D-ribosyl)-5,6-dimethylbenzimidazole + H2O → phosphate + N1-(alpha-D-ribosyl)-5,6-dimethylbenzimidazole in the cytosol. alpha-ribazole 5-phosphate phosphatase (EC 3.1.3.-), no gene assigned.

Genes: g.29871.CDS.2919, 1140001.4.2939_31.peg, 1140001.3.peg.2395